Thiamine metabolism in an organism or community that the file does not name
Subsystem of RBC-GEM (z-haiman/RBC-GEM), a genome-scale metabolic model of an organism or community that the file does not name. It holds 4 reactions and 2 genes.

1. Thiamine diphosphokinase (TMDPK), EC 2.7.6.2
   ATP + Thiamin => AMP + H+ + Thiamine diphosphate  (cytosol)
   Genes: TPK1
   Rhea 11576; KEGG R00619; MetaNetX MNXR104886

2. Thiamin pyrophosphatase (TDP), EC 3.6.1.-, 3.6.1.15
   H2O + Thiamine diphosphate => H+ + Phosphate + Thiamin monophosphate  (cytosol)
   Rhea 27998; KEGG R00615; MetaNetX MNXR104756

3. Thiamine diphosphate kinase (TMDPPK), EC 2.7.6.2, 2.7.4.15
   ATP + Thiamine diphosphate => ADP + Thiamin triphosphate  (cytosol)
   Rhea 11240; KEGG R00616; MetaNetX MNXR104888

4. Thiamine-triphosphatase (THMTP), EC 3.6.1.28
   H2O + Thiamin triphosphate => H+ + Phosphate + Thiamine diphosphate  (cytosol)
   Genes: ThmtP_AT1
   Rhea 11744; KEGG R00618; MetaNetX MNXR104825